P3_E8 (Mvgnu/glyclact): Butanoate metabolism
Organism: an organism or community that the file does not name
14 reactions and 14 genes.
The model file names no subsystems; reactions are grouped by the subsystem or pathway that their identifiers have in BiGG, VMH, KEGG or MetaCyc, so a group may be only a fragment of its pathway.

reaction | equation | compartment | EC | gene rule | PMID
Alcohol dehydrogenase (butanol) NADP depnedent | Butanol + Nicotinamide adenine dinucleotide phosphate => Butanal + H+ + Nicotinamide adenine dinucleotide phosphate - reduced | cytosol | 1.1.1.-, 1.1.1.1, 1.1.1.188, 1.1.1.2, 1.1.1.21 | - | -
Butanol synthase | Butanal + H+ + Nicotinamide adenine dinucleotide - reduced <=> 1-Butanol + Nicotinamide adenine dinucleotide | cytosol | 1.1.1.- | PINHENFL_01225 or PINHENFL_03588 or PINHENFL_03980 or PINHENFL_04161 or PINHENFL_04295 | -
Butanol synthase (NADPH) | Butanal + H+ + Nicotinamide adenine dinucleotide phosphate - reduced => 1-Butanol + Nicotinamide adenine dinucleotide phosphate | cytosol | 1.1.1.-, 1.1.1.1, 1.1.1.188, 1.1.1.2, 1.1.1.21 | PINHENFL_03980 | -
3-HYDROXYBUTYRATE-DEHYDROGENASE-RXN | (R)-3-Hydroxybutanoate + Nicotinamide adenine dinucleotide <=> Acetoacetate + H+ + Nicotinamide adenine dinucleotide - reduced | cytosol | 1.1.1.30 | PINHENFL_00171 or PINHENFL_00200 | -
HCO3 equilibration reaction | CO2 + H2O <=> H+ + Bicarbonate | cytosol | 4.2.1.1 | PINHENFL_00801 or PINHENFL_04154 or PINHENFL_04155 (can also be spontaneous) | -
T2ECR | Crotonoyl-CoA + H+ + Nicotinamide adenine dinucleotide phosphate - reduced => Butanoyl-CoA + Nicotinamide adenine dinucleotide phosphate | cytosol | - | PINHENFL_00572 or PINHENFL_01282 | -
BNOCA | Butanoyl-CoA + H+ + Nicotinamide adenine dinucleotide phosphate - reduced => Butanal + Coenzyme A + Nicotinamide adenine dinucleotide phosphate | cytosol | - | PINHENFL_03980 | -
Butyryl-coA reductase (NADH) | Butanoyl-CoA + H+ + Nicotinamide adenine dinucleotide - reduced => Butanal + Coenzyme A + Nicotinamide adenine dinucleotide | cytosol | 1.2.1.10, 1.2.1.57, 1.2.1.87 | PINHENFL_03980 | -
VACOAI_2 | 4 H+ + Vinylacetyl-CoA <=> Crotonyl-CoA | cytosol | - | - | -
Acetoin dehydrogenase | R Acetoin + Nicotinamide adenine dinucleotide => Diacetyl + H+ + Nicotinamide adenine dinucleotide - reduced | cytosol | 1.1.1.303 | PINHENFL_00204 or PINHENFL_03733 | -
ACTD_1 | Diacetyl + Nicotinamide adenine dinucleotide - reduced + H+ => R Acetoin + Nicotinamide adenine dinucleotide | cytosol | - | PINHENFL_03733 | -
Acetoin dehydrogenase | R Acetoin + Nicotinamide adenine dinucleotide phosphate => Diacetyl + H+ + Nicotinamide adenine dinucleotide phosphate - reduced | cytosol | - | PINHENFL_00204 or PINHENFL_03733 | -
SAOR | Diacetyl + Nicotinamide adenine dinucleotide - reduced + H+ => S-acetoin + Nicotinamide adenine dinucleotide | cytosol | - | PINHENFL_03733 | -
ARSR | R Acetoin <=> S-acetoin | cytosol | - | - | -